One subsystem of VYCS01-draft (chinnyy/Gapseq_sponge_MAGs), a genome-scale metabolic model of an organism or community that the file does not name: 12 reactions and 2 genes.

- ATP + D-Fructose => H+ + ADP + D-fructose-6-phosphate in the cytosol. ATP:D-fructose 6-phosphotransferase (EC 2.7.1.4), encoded by contig_1_687177_688019. KEGG R00760; MetaNetX MNXR106668.
- D-glucose-6-phosphate <=> D-fructose-6-phosphate in the cytosol. D-glucose-6-phosphate aldose-ketose-isomerase (EC 5.3.1.9), encoded by contig_1_394421_393117. KEGG R00771; MetaNetX MNXR106678.
- beta-D-Glucose 6-phosphate <=> D-fructose-6-phosphate in the cytosol. beta-D-Glucose 6-phosphate ketol-isomerase (EC 5.3.1.9), encoded by contig_1_394421_393117.
- Glucose-1-phosphate <=> D-glucose-6-phosphate in the cytosol. alpha-D-Glucose 1-phosphate 1,6-phosphomutase (EC 5.4.2.2, 2.7.5.1), encoded by contig_1_394421_393117. KEGG R08639; MetaNetX MNXR102548.
- D-glucose-6-phosphate <=> beta-D-Glucose 6-phosphate in the cytosol. alpha-D-Glucose 6-phosphate ketol-isomerase (EC 5.3.1.9), encoded by contig_1_394421_393117.
- Glucose-1-phosphate <=> beta-D-Glucose 6-phosphate in the cytosol. alpha-D-glucose 1,6-phosphomutase (EC 5.4.2.2, 2.7.5.1), encoded by contig_1_394421_393117.
- Ribose 1-phosphate <=> ribose-5-phosphate in the cytosol. D-Ribose 1,5-phosphomutase (EC 5.4.2.2, 2.7.5.1), encoded by contig_1_394421_393117. MetaNetX MNXR106810.
- alpha-D-Hexose 1-phosphate <=> alpha-D-Hexose 6-phosphate in the cytosol. alpha-D-Hexose 1-phosphate 1,6-phosphomutase (EC 5.4.2.2, 2.7.5.1), encoded by contig_1_394421_393117. KEGG R03319; MetaNetX MNXR108091.
- ATP + D-Fructose => H+ + ADP + 6-O-phosphonato-beta-D-fructofuranose in the cytosol. ATP:D-fructose 6-phosphotransferase (EC 2.7.1.4), encoded by contig_1_687177_688019.
- 6-O-phosphonato-alpha-D-glucopyranose <=> 6-O-phosphonato-beta-D-fructofuranose in the cytosol. alpha-D-Glucose 6-phosphate ketol-isomerase (EC 5.3.1.9), encoded by contig_1_394421_393117.
- Ribose 1-phosphate <=> alpha-D-Ribose 5-phosphate in the cytosol. D-Ribose 1,5-phosphomutase (EC 5.4.2.2, 2.7.5.1), encoded by contig_1_394421_393117.
- ATP + FRUCTOSE => H+ + ADP + 6-O-phosphonato-beta-D-fructofuranose in the cytosol. ATP:D-fructose 6-phosphotransferase (EC 2.7.1.4), encoded by contig_1_687177_688019.

Subsystem: sucrose degradation IV (sucrose phosphorylase)